One subsystem of Carnobacterium_maltaromaticum_S41_bc36_testmultiplegenomes (TheMEMOLab/SalmonMicrobialGenomeAtlas_SMGA), a genome-scale metabolic model of Carnobacterium maltaromaticum: 18 reactions and 22 genes.

1. Deoxyribokinase, EC 2.7.1.15
   ATP + 2-deoxy-D-ribose -> 2-deoxy-D-ribose 5-phosphate(2-) + ADP + H+  (cytosol)
   Genes: Carnobacterium_maltaromaticum_S41_bc36__testmultiplegenomes.RAST.CDS.3247 or Carnobacterium_maltaromaticum_S41_bc36__testmultiplegenomes.RAST.CDS.3246

2. 2-Deoxy-D-ribose-5-phosphate acetaldehyde-lyase
   2-deoxy-D-ribose 5-phosphate(2-) <-> Acetaldehyde + Glyceraldehyde 3-phosphate  (cytosol)
   Genes: Carnobacterium_maltaromaticum_S41_bc36__testmultiplegenomes.RAST.CDS.3152 or Carnobacterium_maltaromaticum_S41_bc36__testmultiplegenomes.RAST.CDS.4208 or Carnobacterium_maltaromaticum_S41_bc36__testmultiplegenomes.RAST.CDS.2064

3. Transaldolase, EC 2.2.1.2
   Glyceraldehyde 3-phosphate + Sedoheptulose 7-phosphate <-> D-Erythrose 4-phosphate + D-Fructose 6-phosphate  (cytosol)
   Genes: Carnobacterium_maltaromaticum_S41_bc36__testmultiplegenomes.RAST.CDS.268

4. Sedoheptulose 1,7-bisphosphate D-glyceraldehyde-3-phosphate-lyase, EC 4.1.2, 4.1.2.13
   Sedoheptulose 1,7-bisphosphate <-> Dihydroxyacetone phosphate + D-Erythrose 4-phosphate  (cytosol)
   Genes: Carnobacterium_maltaromaticum_S41_bc36__testmultiplegenomes.RAST.CDS.204

5. Transketolase, EC 2.2.1.1
   D-Erythrose 4-phosphate + D-xylulose 5-phosphate(2-) <-> D-Fructose 6-phosphate + Glyceraldehyde 3-phosphate  (cytosol)
   Genes: Carnobacterium_maltaromaticum_S41_bc36__testmultiplegenomes.RAST.CDS.2223 or Carnobacterium_maltaromaticum_S41_bc36__testmultiplegenomes.RAST.CDS.2222

6. Transketolase, EC 2.2.1.1
   alpha-D-Ribose 5-phosphate + D-xylulose 5-phosphate(2-) <-> Glyceraldehyde 3-phosphate + Sedoheptulose 7-phosphate  (cytosol)
   Genes: Carnobacterium_maltaromaticum_S41_bc36__testmultiplegenomes.RAST.CDS.2222 or Carnobacterium_maltaromaticum_S41_bc36__testmultiplegenomes.RAST.CDS.2223

7. ATPSedoheptulose 7-phosphate 1-phosphotransferase, EC 2.7.1, 2.7.1.11
   ATP + Sedoheptulose 7-phosphate -> ADP + H+ + Sedoheptulose 1,7-bisphosphate  (cytosol)
   Genes: Carnobacterium_maltaromaticum_S41_bc36__testmultiplegenomes.RAST.CDS.1744

8. 2-Deoxy-D-Ribose 1-Phosphate 1, 5-Phosphomutase Ec:5.4.2.7
   2-Deoxy-D-ribose 1-phosphate <-> 2-deoxy-D-ribose 5-phosphate(2-)  (cytosol)
   Genes: Carnobacterium_maltaromaticum_S41_bc36__testmultiplegenomes.RAST.CDS.3140 or Carnobacterium_maltaromaticum_S41_bc36__testmultiplegenomes.RAST.CDS.1754

9. Glucose 6-Phosphate Dehydrogenase, EC 1.1.1.363, 1.1.1.49
   D-Glucose 6-phosphate + NADP+ <-> 6-phospho-D-glucono-1,5-lactone + H+ + NADPH  (cytosol)
   Genes: Carnobacterium_maltaromaticum_S41_bc36__testmultiplegenomes.RAST.CDS.2362

10. 6-Phosphogluconolactonase, EC 3.1.1.31
   6-phospho-D-glucono-1,5-lactone + H2O -> 6-Phospho-D-gluconate + H+  (cytosol)
   Genes: Carnobacterium_maltaromaticum_S41_bc36__testmultiplegenomes.RAST.CDS.905

11. Phosphogluconate Dehydrogenase, EC 1.1.1.351, 1.1.1.44
   6-Phospho-D-gluconate + NADP+ -> CO2 + NADPH + D-ribulose 5-phosphate(2-)  (cytosol)
   Genes: (Carnobacterium_maltaromaticum_S41_bc36__testmultiplegenomes.RAST.CDS.675 or Carnobacterium_maltaromaticum_S41_bc36__testmultiplegenomes.RAST.CDS.2438) or (Carnobacterium_maltaromaticum_S41_bc36__testmultiplegenomes.RAST.CDS.2438 or Carnobacterium_maltaromaticum_S41_bc36__testmultiplegenomes.RAST.CDS.675)

12. Ribulose 5-Phosphate 3-Epimerase, EC 5.1.3.1
   D-ribulose 5-phosphate(2-) <-> D-xylulose 5-phosphate(2-)  (cytosol)
   Genes: Carnobacterium_maltaromaticum_S41_bc36__testmultiplegenomes.RAST.CDS.1687

13. Ribose-5-Phosphate Isomerase, EC 5.3.1.6
   alpha-D-Ribose 5-phosphate <-> D-ribulose 5-phosphate(2-)  (cytosol)
   Genes: Carnobacterium_maltaromaticum_S41_bc36__testmultiplegenomes.RAST.CDS.687

14. phosphogluconate dehydrogenase, NAD-dependent
   6-Phospho-D-gluconate + NAD+ -> CO2 + NADH + D-ribulose 5-phosphate(2-)  (cytosol)
   Genes: Carnobacterium_maltaromaticum_S41_bc36__testmultiplegenomes.RAST.CDS.2438 or Carnobacterium_maltaromaticum_S41_bc36__testmultiplegenomes.RAST.CDS.675

15. gluconokinase, EC 2.7.1.12
   ATP + D-gluconate -> 6-Phospho-D-gluconate + ADP + H+  (cytosol)
   Genes: Carnobacterium_maltaromaticum_S41_bc36__testmultiplegenomes.RAST.CDS.676 or Carnobacterium_maltaromaticum_S41_bc36__testmultiplegenomes.RAST.CDS.677

16. Phosphopentomutase, EC 5.4.2, 5.4.2.2, 5.4.2.7
   alpha-D-Ribose 1-phosphate <-> alpha-D-Ribose 5-phosphate  (cytosol)
   Genes: Carnobacterium_maltaromaticum_S41_bc36__testmultiplegenomes.RAST.CDS.1754 or Carnobacterium_maltaromaticum_S41_bc36__testmultiplegenomes.RAST.CDS.3140

17. Phosphoribosylpyrophosphate Synthetase, EC 2.7.6.1
   ATP + alpha-D-Ribose 5-phosphate <-> AMP + H+ + 5-Phospho-alpha-D-ribose 1-diphosphate  (cytosol)
   Genes: Carnobacterium_maltaromaticum_S41_bc36__testmultiplegenomes.RAST.CDS.201 or Carnobacterium_maltaromaticum_S41_bc36__testmultiplegenomes.RAST.CDS.540

18. Ribokinase, EC 2.7.1.15
   ATP + D-ribose -> ADP + H+ + alpha-D-Ribose 5-phosphate  (cytosol)
   Genes: Carnobacterium_maltaromaticum_S41_bc36__testmultiplegenomes.RAST.CDS.3247 or Carnobacterium_maltaromaticum_S41_bc36__testmultiplegenomes.RAST.CDS.3246

Genes: Carnobacterium_maltaromaticum_S41_bc36__testmultiplegenomes.RAST.CDS.3247, Carnobacterium_maltaromaticum_S41_bc36__testmultiplegenomes.RAST.CDS.3246, Carnobacterium_maltaromaticum_S41_bc36__testmultiplegenomes.RAST.CDS.3152, Carnobacterium_maltaromaticum_S41_bc36__testmultiplegenomes.RAST.CDS.4208, Carnobacterium_maltaromaticum_S41_bc36__testmultiplegenomes.RAST.CDS.2064, Carnobacterium_maltaromaticum_S41_bc36__testmultiplegenomes.RAST.CDS.204, Carnobacterium_maltaromaticum_S41_bc36__testmultiplegenomes.RAST.CDS.2362, Carnobacterium_maltaromaticum_S41_bc36__testmultiplegenomes.RAST.CDS.675, Carnobacterium_maltaromaticum_S41_bc36__testmultiplegenomes.RAST.CDS.2438, Carnobacterium_maltaromaticum_S41_bc36__testmultiplegenomes.RAST.CDS.676, Carnobacterium_maltaromaticum_S41_bc36__testmultiplegenomes.RAST.CDS.677, Carnobacterium_maltaromaticum_S41_bc36__testmultiplegenomes.RAST.CDS.1744, Carnobacterium_maltaromaticum_S41_bc36__testmultiplegenomes.RAST.CDS.905, Carnobacterium_maltaromaticum_S41_bc36__testmultiplegenomes.RAST.CDS.1754, Carnobacterium_maltaromaticum_S41_bc36__testmultiplegenomes.RAST.CDS.3140, Carnobacterium_maltaromaticum_S41_bc36__testmultiplegenomes.RAST.CDS.201, Carnobacterium_maltaromaticum_S41_bc36__testmultiplegenomes.RAST.CDS.540, Carnobacterium_maltaromaticum_S41_bc36__testmultiplegenomes.RAST.CDS.1687, Carnobacterium_maltaromaticum_S41_bc36__testmultiplegenomes.RAST.CDS.687, Carnobacterium_maltaromaticum_S41_bc36__testmultiplegenomes.RAST.CDS.268, Carnobacterium_maltaromaticum_S41_bc36__testmultiplegenomes.RAST.CDS.2222, Carnobacterium_maltaromaticum_S41_bc36__testmultiplegenomes.RAST.CDS.2223

Subsystem: Pentose phosphate pathway